urea cycle in Stanieria cyanosphaera
Subsystem of Stanieria-Cyanosphaera (paromita98/RECONSTRUCTION-OF-GENOME-SCALE-METABOLIC-MODEL), a genome-scale metabolic model of Stanieria cyanosphaera. It holds 5 reactions and 3 genes.

- H2O + CO2 + NH3 + 2 ATP -> Phosphate + 3 H+ + 2 ADP + Carbamoylphosphate in the cytosol. Carbon-dioxide:ammonia ligase (ADP-forming,carbamate-phosphorylating) (EC 6.3.4.16, 2.7.2.5), encoded by NC_019748_1_2553218_2556469.
- Carbamoylphosphate + Ornithine -> Phosphate + H+ + Citrulline in the cytosol. Carbamoyl-phosphate:L-ornithine carbamoyltransferase (EC 2.1.3.3), no gene assigned.
- ATP + L-Aspartate + Citrulline -> PPi + 2 H+ + AMP + L-Argininosuccinate in the cytosol. L-Citrulline:L-aspartate ligase (AMP-forming) (EC 6.3.4.5), encoded by NC_019748_1_4861279_4860083.
- L-Argininosuccinate <-> Fumarate + L-Arginine in the cytosol. 2-(Nomega-L-arginino)succinate arginine-lyase (fumarate-forming) (EC 4.3.2.1), encoded by NC_019748_1_2632650_2631298.
- H2O + L-Arginine -> Urea + Ornithine in the cytosol. L-Arginine amidinohydrolase (EC 3.5.3.1), no gene assigned.